N-glycan degradation in Klebsiella pneumoniae subsp pneumoniae KPNIH22
Subsystem of AGORA2 Klebsiella pneumoniae subsp pneumoniae KPNIH22, a genome-scale metabolic model of Klebsiella pneumoniae subsp pneumoniae KPNIH22, version 2.01. It holds 10 reactions and 16 genes.
Reactions are grouped by the subsystem they have in other AGORA2 strains.

- alpha-L-Fucoside + Water <-> L-fucose + alcohol in the cytoplasm. alpha-L-fucoside fucohydrolase, encoded by WP_002888696.1.
- CMP-N-acetyl-beta-neuraminate(2-) + alpha-N-acetylneuraminosyl-(2->3)-beta-D-galactosyl-(1->4)-beta-D-glucosylceramide(1-) <-> CMP + GD3 + proton in the cytoplasm. CMP-N-acetylneuraminate:alpha-N-acetylneuraminyl-2,3-beta-D-galactoside alpha-2,8-N-acetylneuraminyltransferase, encoded by KPNIH22_RS23730 or WP_004151341.1.
- alpha-N-Acetylneuraminyl-2,3-beta-D-galactosyl-R + CMP-N-acetyl-beta-neuraminate(2-) <-> alpha-N-Acetylneuraminyl-2,8-alpha-N-acetylneuraminyl-2,3-beta-D- galactosyl-R + CMP + proton in the cytoplasm. CMP-N-acetylneuraminate:alpha-N-acetylneuraminyl-2,3-beta-D-galactoside alpha-2,8-N-acetylneuraminyltransferase, encoded by KPNIH22_RS23730 or WP_004151341.1.
- N-acetylneuraminate + GT1b <-> GQ1 + Water in the cytoplasm. Acylneuraminyl hydrolase, encoded by WP_004151964.1 or KPNIH22_RS26165 or WP_002912825.1 or KPNIH22_RS19215 or KPNIH22_RS15945.
- N-acetylneuraminate + D-galactosyl-N-acylsphingosine + proton <-> N-Acetylneuraminyl-Galactosylceramide + Water in the cytoplasm. Acylneuraminyl hydrolase, encoded by WP_004151964.1 or WP_002912825.1 or KPNIH22_RS26165 or KPNIH22_RS15945 or KPNIH22_RS19215.
- beta-D-Mannoside + Water <-> D-Mannose + ROH in the cytoplasm. beta-D-mannoside mannohydrolase, encoded by KPNIH22_RS0129085.
- D-Glucoside + Water <-> D-glucose + ROH in the cytoplasm. D-Glucoside glucohydrolase (EC 3.2.1.20, 3.2.1.22), encoded by KPNIH22_RS0129085.
- D-galactopyranose 1-phosphate + Water <-> L-Galactose + hydrogenphosphate in the cytoplasm. beta-L-galactose-1-phosphate phosphohydrolase, encoded by WP_002911505.1.
- ganglioside GM1 + Water <-> N-Acetyl-D-galactosaminyl-1,4-beta-N-acetylneuraminyl-2,3-alpha-D- galactosyl-1,4-beta-D-glucosylceramide + D-Galactose in the cytoplasm. D-Galactosyl-N-acetyl-D-galactosaminyl-(N-acetylneuraminyl)-D- galactosyl-D-glucosylceramide galactohydrolase, encoded by WP_002892001.1 or KPNIH22_RS08330 or KPNIH22_RS18160 or KPNIH22_RS24015.
- D-Galactosyl-1,4-beta-D-glucosyl-R + UDP-D-galactose(2-) <-> D-Galactosyl-1,3-beta-D-galactosyl-1,4-beta-D-glucosyl-R + proton + UDP in the cytoplasm. UDP-alpha-D-galactose:D-galactosyl-(1->4)-beta-D-glucosyl-R 3-beta-galactosyltransferase, encoded by WP_002889374.1 or KPNIH22_RS10795.